AGORA2 Streptococcus pneumoniae SPAR27: Exchange/demand reaction
Organism: Streptococcus pneumoniae SPAR27
151 reactions and 106 genes.

reaction | equation | compartment | EC | gene rule | PMID
DM_atp_c_: Demand for ATP, Cytosolic | ATP + H2O => ADP + H+ + phosphate | cytosol | - | - | -
dreplication: DNA replication | => DNA replication | cytosol | - | SPAR27_RS09045 and SPAR27_RS11055 and SPAR27_RS07315 and SPAR27_RS08550 and SPAR27_RS08405 and unknown gene and SPAR27_RS07660 and SPAR27_RS08915 and SPAR27_RS08325 and unknown gene and SPAR27_RS09125 and SPAR27_RS10275 and unknown gene and SPAR27_RS07250 and SPAR27_RS07240 and SPAR27_RS13810 and SPAR27_RS11750 and SPAR27_RS07450 and SPAR27_RS08530 and SPAR27_RS11190 and unknown gene and SPAR27_RS11745 and SPAR27_RS06855 | -
pbiosynthesis: Protein biosynthesis | => Protein biosynthesis | cytosol | - | SPAR27_RS10635 and SPAR27_RS10800 and SPAR27_RS05395 and SPAR27_RS04585 and SPAR27_RS09270 and SPAR27_RS09300 and SPAR27_RS04530 and SPAR27_RS13285 and SPAR27_RS04525 and SPAR27_RS04925 and SPAR27_RS10660 and SPAR27_RS10270 and unknown gene and SPAR27_RS04520 and SPAR27_RS04560 and SPAR27_RS04575 and SPAR27_RS08505 and SPAR27_RS04590 and SPAR27_RS04545 and SPAR27_RS08495 and SPAR27_RS04550 and SPAR27_RS13615 and SPAR27_RS13225 and SPAR27_RS05495 and SPAR27_RS12455 and SPAR27_RS05520 and SPAR27_RS04565 and SPAR27_RS04630 and SPAR27_RS09440 and SPAR27_RS04920 and SPAR27_RS04640 and SPAR27_RS04510 and SPAR27_RS04535 and unknown gene and SPAR27_RS09970 and SPAR27_RS04600 and SPAR27_RS04580 and SPAR27_RS05505 and SPAR27_RS04625 and SPAR27_RS04805 and SPAR27_RS06895 and SPAR27_RS04555 and SPAR27_RS09435 and unknown gene and SPAR27_RS13190 and SPAR27_RS05500 and SPAR27_RS11185 and SPAR27_RS10280 and SPAR27_RS04800 and SPAR27_RS09975 and SPAR27_RS06270 and SPAR27_RS06095 and SPAR27_RS10285 and SPAR27_RS04570 and SPAR27_RS04505 and SPAR27_RS04515 and SPAR27_RS04620 and SPAR27_RS04540 and SPAR27_RS06625 and SPAR27_RS12965 and SPAR27_RS07790 and SPAR27_RS06035 and SPAR27_RS13665 and SPAR27_RS04605 and (SPAR27_RS07845 or SPAR27_RS13290 or SPAR27_RS12575) and SPAR27_RS09705 and SPAR27_RS05975 and SPAR27_RS07795 and SPAR27_RS13105 and SPAR27_RS04735 and SPAR27_RS06970 and SPAR27_RS09570 and SPAR27_RS04595 and SPAR27_RS13735 and SPAR27_RS07170 and SPAR27_RS03950 and SPAR27_RS13005 | -
rtranscription: RNA transcription | => RNA transcription | cytosol | - | unknown gene and SPAR27_RS05895 and SPAR27_RS04635 and SPAR27_RS08330 and SPAR27_RS12720 and SPAR27_RS12300 and SPAR27_RS08950 and SPAR27_RS12295 and unknown gene and SPAR27_RS09050 and SPAR27_RS06920 and SPAR27_RS10370 and SPAR27_RS08955 | -
Boundary reactions, cytosol, leaves the system: 5-deoxyribose; 5-Methylthio-D-ribose; Hydroquinone; Sodium; Ubiquinol-8; teichuronic acid (GlcA + GalNac, 45 repeating unit).
Boundary reactions, cytosol, both ways: 4,5-dihydroxy-2,3-pentanedione; Produced biomass; Peptidoglycan polymer (n-1 subunits).
Boundary reactions, extracellular space, both ways: meso-2,6-Diaminoheptanedioate; 4-Aminobenzoate; 4-Amino-5-hydroxymethyl-2-methylpyrimidine; Tyr-194 of apo-glycogenin protein (primer for glycogen synthesis); Acetate; Acetaldehyde; N-acetyl-D-glucosamine; N-acetylneuraminate; Adenine; Adenosylcobalamin; L-alanine; L-alanyl-L-aspartate; L-alanyl-L-glutamine; L-alanyl-L-glutamate; L-alanylglycine; L-alanyl-L-histidine; L-alanyl-L-leucine; L-alanyl-L-threonine; L-arabinose; Arbutin; L-arginine; L-asparagine; L-aspartate; Biotin; calcium(2+); Cadmium; cellobiose; L-cysteinylglycine; Chloride; Carbon dioxide; Co2+; Cu2+; L-cysteine; Gemcitabine; 2,2-Difluorodeoxyuridine; Ethanol; formaldehyde; Fe2+; Fe3+; Folate; Formate; D-Fructose; D-Galactose; galactitol; D-Glucosamine; glycolaldehyde; D-glucose; D-glucuronate; L-glutamine; L-glutamate; Glycine; Glycyl-L-asparagine; Glycyl-L-aspartate; glycine betaine; Glycerol; Gly-Cys; Glycyl-L-glutamine; Glycyl-L-glutamate; glycogen, structure 2 (glycogenin-1,6-{7[1,4-Glc], 4[1,4-Glc]}); glycogen, structure 4 (glycogenin-1,6-{2[1,4-Glc], [1,4-Glc]}); glycogen, structure 5 (glycogenin-2[1,4-Glc]); Glycylleucine; Glycyl-L-methionine; Glycylphenylalanine; Glycylproline; Glycyl-L-tyrosine; proton; Water; Hydrogen sulfide; hyaluronan; hyaluronan degradation product 1; hyaluronan biosynthesis, precursor 1; Hg2+; L-histidine; L-isoleucine; Chicory inulin; potassium; Kestose (2 fru, 1 glc inulin-type fructo-oligosaccharide); Kestopentaose (4 fru, 1 glc inulin-type fructo-oligosaccharide); Kestotetraose (3 fru, 1 glc inulin-type fructo-oligosaccharide); L-lactate; Lactulose; Lactose; L-leucine; L-lysine; Maltose; Maltohexaose; maltotriose; D-Mannose; mannotriose (beta-1,4); D-Methionine; L-methionine; L-methionyl-L-alanine; L-methionine-R-sulfoxide; L-Methionine Sulfoxide; magnesium; Mn2+; D-Mannitol; Menaquinone 7; Sodium; Nicotinate; Nicotinamide; Ammonium; NMN; Nitrate; O2; Ornithine; Lead; L-phenylalanine; Protoheme; hydrogenphosphate; (R)-Pantothenate; L-proline; Putrescine; Pyridoxine; Ubiquinone-8; Raffinose; Riboflavin; Salicin; D-glucitol; sulfate; Spermidine; Stachyose; Succinate; Sucrose; Thiamin; L-threonine; trimethylamine; Trimethylamine N-oxide; Trehalose; L-tryptophan; L-tyrosine; uracil; Urea; L-valine; Xanthine; aldehydo-D-xylose; Zinc.